AGORA2 Helicobacter pylori HP250BFiii: Folate metabolism
Organism: Helicobacter pylori HP250BFiii
25 reactions and 20 genes.
Reactions are grouped by the subsystem they have in other AGORA2 strains.

1. 4-amino-4-deoxychorismate synthase (ADCS), EC 2.6.1.85
   chorismate + L-glutamine -> 4-amino-4-deoxychorismate + L-glutamate  (cytoplasm)
   Genes: 1159073.3.1315_22.peg or 1159073.3.580_21.peg

2. 4-aminobenzoate synthase (ADCL), EC 4.1.3.38
   4-amino-4-deoxychorismate -> 4-Aminobenzoate + proton + Pyruvate  (cytoplasm)
   Genes: 1159073.3.1315_22.peg

3. dihydropteroate synthase (DHPS), EC 2.5.1.15
   2-Amino-4-hydroxy-6-hydroxymethyl-7,8-dihydropteridine + 4-Aminobenzoate -> Dihydropteroate + Water  (cytoplasm)
   Genes: HMPREF1445_RS04455 or WP_001949396.1 or WP_001949222.1

4. dihydrofolate synthase (DHFS), EC 6.3.2.12
   ATP + Dihydropteroate + L-glutamate -> ADP + 7,8-Dihydrofolate + proton + hydrogenphosphate  (cytoplasm)
   Genes: 1159073.3.560_11_19.peg

5. dihydrofolate reductase (DHFOR2), EC 1.5.1.3
   7,8-Dihydrofolate + Nicotinamide adenine dinucleotide phosphate <-> Folate + Nicotinamide adenine dinucleotide phosphate - reduced  (cytoplasm)
   Genes: HMPREF1445_RS04455

6. Dihydrofolate Reductase (DHFR), EC 1.5.1.3
   7,8-Dihydrofolate + proton + Nicotinamide adenine dinucleotide phosphate - reduced <-> Nicotinamide adenine dinucleotide phosphate + 5,6,7,8-Tetrahydrofolate  (cytoplasm)
   Genes: 1159073.3.1420_13.peg

7. 5-Formyltetrahydrofolate:L-glutamate N-formiminotransferase (5MTHFGLUNFT)
   5-formyltetrahydrofolate(2-) + L-glutamate <-> proton + N-Formyl-L-glutamate + 5,6,7,8-Tetrahydrofolate  (cytoplasm)
   Genes: WP_001949495.1 or HMPREF1445_RS06685

8. TetrahydrofolateL-glutamate gamma-ligase (ADP-forming) (FPGS_tm), EC 6.3.2.17
   ATP + L-glutamate + 5,6,7,8-Tetrahydrofolate -> ADP + proton + hydrogenphosphate + Tetrahydrofolyl-[Glu](2)  (cytoplasm)
   Genes: 1159073.3.560_11_19.peg

9. Glutamate formiminotransferase (EC 2.1.2.5) @ Glutamate formyltransferase (GLUFORT)
   5-Formiminotetrahydrofolate + L-glutamate <-> N-Formimidoyl-L-glutamate + proton + 5,6,7,8-Tetrahydrofolate  (cytoplasm)
   Genes: WP_001949495.1 or HMPREF1445_RS06685

10. dihydropteroate synthase (FOLD3), EC 2.5.1.15
   2-Amino-4-hydroxy-6-hydroxymethyl-7,8-dihydropteridine diphosphate + 4-Aminobenzoate -> Dihydropteroate + Diphosphate  (cytoplasm)
   Genes: 1159073.3.1420_13.peg

11. Folylpolyglutamate Synthetase (10Fthf) (FPGS7), EC 6.3.2.17
   10-Formyltetrahydrofolate + ATP + 4 L-glutamate -> 10-formyltetrahydrofolate-[Glu](5) + ADP + 3 Water + proton + hydrogenphosphate  (cytoplasm)
   Genes: HMPREF1445_RS07350 and HMPREF1445_RS07350

12. Meso-diaminopimelate D-dehydrogenase (DAPMDH), EC 1.4.1.16
   meso-2,6-Diaminoheptanedioate + Water + Nicotinamide adenine dinucleotide phosphate <-> proton + L-2-Amino-6-oxopimelate + Nicotinamide adenine dinucleotide phosphate - reduced + Ammonium  (cytoplasm)
   Genes: 1159073.3.1318.peg

13. Dihydroneopterin triphosphate pyrophosphatase (DNTPPA), EC 3.6.1.-
   7,8-dihydroneopterin 3-triphosphate(4-) + Water -> Dihydroneopterin monophosphate + proton + Diphosphate  (cytoplasm)

14. Dihydroneopterin monophosphate dephosphorylase (DNMPPA), EC 3.6.1.-
   Dihydroneopterin monophosphate + Water -> Dihydroneopterin + hydrogenphosphate  (cytoplasm)

15. dihydroneopterin aldolase (DHNPA), EC 4.1.2.25
   Dihydroneopterin -> 2-Amino-4-hydroxy-6-hydroxymethyl-7,8-dihydropteridine + glycolaldehyde  (cytoplasm)
   Genes: 1159073.3.656_7.peg or 1159073.3.926_7.peg

16. 2-amino-4-hydroxy-6-hydroxymethyldihydropteridine diphosphokinase (HPPK), EC 2.7.6.3
   2-Amino-4-hydroxy-6-hydroxymethyl-7,8-dihydropteridine + ATP -> 2-Amino-4-hydroxy-6-hydroxymethyl-7,8-dihydropteridine diphosphate + AMP + proton  (cytoplasm)
   Genes: 1159073.3.1197.peg

17. 5-Formethyltetrahydrofolate Cyclo-Ligase (FTHFCL), EC 6.3.3.2
   5-formyltetrahydrofolate(2-) + ATP -> ADP + 5,10-Methenyltetrahydrofolate + hydrogenphosphate  (cytoplasm)
   Genes: WP_001949281.1 or HMPREF1445_RS09080

18. Methenyltetrahydrofolate Cyclohydrolase (MTHFC), EC 3.5.4.9
   Water + 5,10-Methenyltetrahydrofolate <-> 10-Formyltetrahydrofolate + proton  (cytoplasm)
   Genes: HMPREF1445_RS08445 and HMPREF1445_RS08445

19. formyltetrahydrofolate deformylase (FTHFD), EC 3.5.1.10
   10-Formyltetrahydrofolate + Water -> Formate + proton + 5,6,7,8-Tetrahydrofolate  (cytoplasm)
   Genes: HMPREF1445_RS06310 or WP_025448333.1

20. Methylenetetrahydrofolate Dehydrogenase (NADP) (MTHFD), EC 1.5.1.5
   5,10-Methylenetetrahydrofolate + Nicotinamide adenine dinucleotide phosphate <-> 5,10-Methenyltetrahydrofolate + Nicotinamide adenine dinucleotide phosphate - reduced  (cytoplasm)
   Genes: HMPREF1445_RS08445 and HMPREF1445_RS08445

21. GTP 7, 8-8, 9-Dihydrolase (r0120), EC 3.5.4.16
   GTP + Water -> Formamidopyrimidine nucleoside triphosphate  (cytoplasm)
   Genes: HMPREF1445_RS06840

22. Formamidopyrimidine Nucleoside Triphosphate 7, 8-8, 9-Dihydrolase (r0775), EC 3.5.4.16
   Formamidopyrimidine nucleoside triphosphate + Water -> 2,5-Diaminopyrimidine nucleoside triphosphate + Formate + proton  (cytoplasm)
   Genes: HMPREF1445_RS06840

23. GTP 7, 8-8, 9-Dihydrolase (r0777), EC 3.5.4.16
   2,5-Diaminopyrimidine nucleoside triphosphate -> 2,5-Diamino-6-(5-triphosphoryl-3,4-trihydroxy-2-oxopentyl)- amino-4-oxopyrimidine  (cytoplasm)
   Genes: HMPREF1445_RS06840

24. 2-Amino-4-Hydroxy-6- (Erythro-1, 2, 3-Trihydroxypropyl) Dihydropteridine Triphosphate 7, 8-8, 9-Dihydrolase (r0708), EC 3.5.4.16
   7,8-dihydroneopterin 3-triphosphate(4-) + Water -> 2,5-Diamino-6-(5-triphosphoryl-3,4-trihydroxy-2-oxopentyl)- amino-4-oxopyrimidine  (cytoplasm)
   Genes: HMPREF1445_RS06840

25. 5-Methyltetrahydrofolate:NAD+ Oxidoreductase / Ec:1.5.1.20 (r0792)
   5-Methyltetrahydrofolate + Nicotinamide adenine dinucleotide <-> 2 proton + 5,10-Methylenetetrahydrofolate + Nicotinamide adenine dinucleotide - reduced  (cytoplasm)

Genes: WP_001949495.1, HMPREF1445_RS06685, 1159073.3.1315_22.peg, 1159073.3.580_21.peg, 1159073.3.1318.peg, HMPREF1445_RS04455, 1159073.3.1420_13.peg, 1159073.3.560_11_19.peg, 1159073.3.656_7.peg, 1159073.3.926_7.peg, WP_001949396.1, WP_001949222.1, HMPREF1445_RS07350, WP_001949281.1, HMPREF1445_RS09080, HMPREF1445_RS06310, WP_025448333.1, 1159073.3.1197.peg, HMPREF1445_RS08445, HMPREF1445_RS06840